A KEGG organism pathway
Organism: Anoxybacillus sp. B2M1 (Prokaryotes > Bacteria > Bacilli > Anoxybacillus)
Genes are placed on KEGG's reference pathway by orthology. The organism may not use every step.

## Reaction sequence 1
(1) L-Valine <=> 3-Methyl-2-oxobutanoic acid. L-Valine + 2-Oxoglutarate <=> 3-Methyl-2-oxobutanoic acid + L-Glutamate (R01214, EC 2.6.1.42). Catalysed by branched-chain amino acid aminotransferase: ilvE (GFC28_3484).
(2) 3-Methyl-2-oxobutanoic acid => 2-Dehydropantoate. 5,10-Methylenetetrahydrofolate + 3-Methyl-2-oxobutanoic acid + H2O <=> Tetrahydrofolate + 2-Dehydropantoate (R01226, EC 2.1.2.11). Catalysed by 3-methyl-2-oxobutanoate hydroxymethyltransferase: panB (GFC28_175).
(3) 2-Dehydropantoate <=> (R)-Pantoate. (R)-Pantoate + NADP+ <=> 2-Dehydropantoate + NADPH + H+ (R02472, EC 1.1.1.169). Catalysed by 2-dehydropantoate 2-reductase: GFC28_1336, GFC28_1943.
(4) New starting compound: L-Aspartate => beta-Alanine. L-Aspartate <=> beta-Alanine + CO2 (R00489, EC 4.1.1.11). Catalysed by aspartate 1-decarboxylase: panD (GFC28_177).
(5) (R)-Pantoate + beta-Alanine => Pantothenate. ATP + (R)-Pantoate + beta-Alanine <=> AMP + Diphosphate + Pantothenate (R02473, EC 6.3.2.1). Catalysed by pantoate--beta-alanine ligase: panC (GFC28_176).

## Reaction sequence 2
(1) Pantothenate => D-4'-Phosphopantothenate. ATP + Pantothenate <=> ADP + D-4'-Phosphopantothenate (R03018, EC 2.7.1.33). Catalysed by type III pantothenate kinase: coaX (GFC28_2610).
(2) D-4'-Phosphopantothenate => (R)-4'-Phosphopantothenoyl-L-cysteine. CTP + D-4'-Phosphopantothenate + L-Cysteine <=> CMP + Diphosphate + (R)-4'-Phosphopantothenoyl-L-cysteine (R04231, EC 6.3.2.5). Catalysed by phosphopantothenoylcysteine decarboxylase / phosphopantothenate---cysteine ligase: coaBC (GFC28_1287).
(3) (R)-4'-Phosphopantothenoyl-L-cysteine => Pantetheine 4'-phosphate. (R)-4'-Phosphopantothenoyl-L-cysteine <=> Pantetheine 4'-phosphate + CO2 (R03269, EC 4.1.1.36). Catalysed by phosphopantothenoylcysteine decarboxylase / phosphopantothenate---cysteine ligase: coaBC.
(4) Pantetheine 4'-phosphate <=> Dephospho-CoA. ATP + Pantetheine 4'-phosphate <=> Diphosphate + Dephospho-CoA (R03035, EC 2.7.7.3). Catalysed by pantetheine-phosphate adenylyltransferase: coaD (GFC28_1344).
(5) Dephospho-CoA => CoA. ATP + Dephospho-CoA <=> ADP + CoA (R00130, EC 2.7.1.24). Catalysed by dephospho-CoA kinase: coaE (GFC28_3424).

## Reaction sequence 3
(1) Uracil <=> 5,6-Dihydrouracil. 5,6-Dihydrouracil + NAD+ <=> Uracil + NADH + H+ (R00977, EC 1.3.1.1). Catalysed by dihydropyrimidine dehydrogenase (NAD+) subunit PreT: GFC28_992; dihydropyrimidine dehydrogenase (NAD+) subunit PreA: GFC28_991.
(2) 5,6-Dihydrouracil => 3-Ureidopropionate. 5,6-Dihydrouracil + H2O <=> 3-Ureidopropionate (R02269, EC 3.5.2.2). Catalysed by dihydropyrimidinase: hydA (GFC28_990).
(3) 3-Ureidopropionate => beta-Alanine. 3-Ureidopropionate + H2O <=> beta-Alanine + CO2 + Ammonia (R00905, EC 3.5.1.6). Catalysed by beta-ureidopropionase / N-carbamoyl-L-amino-acid hydrolase: GFC28_2450.
(4) New starting compound: Thymine => (R)-5,6-Dihydrothymine. (R)-5,6-Dihydrothymine + NAD+ <=> Thymine + NADH + H+ (R11026, EC 1.3.1.1). Catalysed by dihydropyrimidine dehydrogenase (NAD+) subunit PreT: GFC28_992; dihydropyrimidine dehydrogenase (NAD+) subunit PreA: GFC28_991.
(5) (R)-5,6-Dihydrothymine => (R)-3-Ureidoisobutyrate. (R)-5,6-Dihydrothymine + H2O <=> (R)-3-Ureidoisobutyrate (R03055, EC 3.5.2.2). Catalysed by dihydropyrimidinase: hydA.
(6) (R)-3-Ureidoisobutyrate => (R)-3-Amino-2-methylpropanoate. (R)-3-Ureidoisobutyrate + H2O <=> (R)-3-Amino-2-methylpropanoate + CO2 + Ammonia (R04666, EC 3.5.1.6). Catalysed by beta-ureidopropionase / N-carbamoyl-L-amino-acid hydrolase: GFC28_2450.

## Further reactions
- 3-Aminopropanal => beta-Alanine. 3-Aminopropanal + NAD+ + H2O <=> beta-Alanine + NADH + H+ (R00904, EC 1.2.1.3). Catalysed by aldehyde dehydrogenase (NAD+): GFC28_2804, GFC28_419.
- CoA + Apo-[acyl-carrier protein] => Acyl-carrier protein + Adenosine 3',5'-bisphosphate. CoA + Apo-[acyl-carrier protein] <=> Adenosine 3',5'-bisphosphate + Acyl-carrier protein (R01625, EC 2.7.8.7, 2.7.8.-). Catalysed by holo-[acyl-carrier protein] synthase: acpS (GFC28_2396); 4'-phosphopantetheinyl transferase: GFC28_2441.
- Pyruvate => (S)-2-Acetolactate. (S)-2-Acetolactate + CO2 <=> 2 Pyruvate (R00226, EC 2.2.1.6). Catalysed by acetolactate synthase I/II/III large subunit: ilvB (GFC28_3485); acetolactate synthase I/III small subunit: ilvN (GFC28_3486).
- (S)-2-Acetolactate => (R)-2,3-Dihydroxy-3-methylbutanoate. (R)-2,3-Dihydroxy-3-methylbutanoate + NADP+ <=> (S)-2-Acetolactate + NADPH + H+ (R04439, EC 1.1.1.86). Catalysed by ketol-acid reductoisomerase: ilvC (GFC28_3487).
- (R)-2,3-Dihydroxy-3-methylbutanoate => 3-Methyl-2-oxobutanoic acid. (R)-2,3-Dihydroxy-3-methylbutanoate <=> 3-Methyl-2-oxobutanoic acid + H2O (R04441, EC 4.2.1.9). Catalysed by dihydroxy-acid dehydratase: ilvD (GFC28_399).
- Pantetheine => Pantetheine 4'-phosphate. ATP + Pantetheine <=> ADP + Pantetheine 4'-phosphate (R02971, EC 2.7.1.33). Catalysed by type III pantothenate kinase: coaX.
- N-((R)-Pantothenoyl)-L-cysteine => (R)-4'-Phosphopantothenoyl-L-cysteine. ATP + N-((R)-Pantothenoyl)-L-cysteine <=> ADP + (R)-4'-Phosphopantothenoyl-L-cysteine (R04391, EC 2.7.1.33). Catalysed by type III pantothenate kinase: coaX.

Name of this pathway: Pantothenate and CoA biosynthesis - Anoxybacillus sp. B2M1
KEGG pathway anm00770
Class: Metabolism > Metabolism of cofactors and vitamins

## Modules complete in this genome
- Valine/isoleucine biosynthesis, pyruvate => valine / 2-oxobutanoate => isoleucine (M00019)
- Pyrimidine degradation, uracil => beta-alanine, thymine => 3-aminoisobutanoate (M00046)
- Pantothenate biosynthesis, valine/L-aspartate => pantothenate (M00119)
- Coenzyme A biosynthesis, pantothenate => CoA (M00120)
